Metabolic pathways - Homoserinimonas hongtaonis (part 4 of 6)
KEGG pathway salc01100
Organism: Homoserinimonas hongtaonis (Prokaryotes > Bacteria > Actinomycetota > Homoserinimonas)
Projected from a reference pathway through KEGG orthologs, so not all of it need apply to this organism.

Further reactions:
  Pyruvate <=> Oxaloacetate. ATP + Pyruvate + HCO3- <=> ADP + Orthophosphate + Oxaloacetate (R00344, EC 6.4.1.1). Catalysed by pyruvate carboxylase: C2138_05700.
  2-Oxoglutarate <=> L-Glutamate. L-Glutamate + NADP+ + H2O <=> 2-Oxoglutarate + Ammonia + NADPH + H+ (R00248, EC 1.4.1.13, 1.4.1.4). Catalysed by glutamate dehydrogenase (NADP+): C2138_07160; glutamate synthase (NADPH) large chain: C2138_06620; glutamate synthase (NADPH) small chain: gltD (C2138_06615).
  D-Erythrose 4-phosphate + Glycerone phosphate <=> Sedoheptulose 1,7-bisphosphate. Sedoheptulose 1,7-bisphosphate <=> Glycerone phosphate + D-Erythrose 4-phosphate (R01829, EC 4.1.2.13). Catalysed by fructose-bisphosphate aldolase, class II: C2138_09655.
  Geranylgeranyl diphosphate <=> Prephytoene diphosphate. 2 Geranylgeranyl diphosphate <=> Diphosphate + Prephytoene diphosphate (R02065, EC 2.5.1.32). Catalysed by 15-cis-phytoene synthase: C2138_12705.
  Prephytoene diphosphate <=> 15-cis-Phytoene. Prephytoene diphosphate <=> Diphosphate + 15-cis-Phytoene (R04218, EC 2.5.1.32). Catalysed by 15-cis-phytoene synthase: C2138_12705.
  (1R,10aS)-1,4,10,10a-Tetrahydrophenazine-1-carboxylate <=> (10aS)-10,10a-Dihydrophenazine-1-carboxylate. (1R,10aS)-1,4,10,10a-Tetrahydrophenazine-1-carboxylate + Oxygen <=> (10aS)-10,10a-Dihydrophenazine-1-carboxylate + Hydrogen peroxide (R11491, EC 1.10.3.16). Catalysed by dihydrophenazinedicarboxylate synthase: pdxH (C2138_10050).
  Dolichyl phosphate D-mannose + [Protein]-L-serine <=> (Man)1 (Ser/Thr)1. Dolichyl phosphate D-mannose + [Protein]-L-serine <=> Dolichyl phosphate + G13027 (R07620, EC 2.4.1.109). Catalysed by dolichyl-phosphate-mannose-protein mannosyltransferase: C2138_10005.
  5-Oxopentanoate <=> Glutarate. 5-Oxopentanoate + NAD+ + H2O <=> Glutarate + NADH + H+ (R02401, EC 1.2.1.20). Catalysed by succinate-semialdehyde dehydrogenase / glutarate-semialdehyde dehydrogenase: C2138_02370, gabD2, C2138_12855.
  Glutaryl-CoA <=> Crotonoyl-CoA. Glutaryl-CoA + Electron-transferring flavoprotein <=> Crotonoyl-CoA + Reduced electron-transferring flavoprotein + CO2 (R02488, EC 1.3.8.6). Catalysed by glutaryl-CoA dehydrogenase: C2138_03000.
  L-2-Aminoadipate <=> 2-Oxoadipate. L-2-Aminoadipate + 2-Oxoglutarate <=> 2-Oxoadipate + L-Glutamate (R01939, EC 2.6.1.39). Catalysed by 2-aminoadipate transaminase: C2138_13500.
  2-Phosphoglycolate <=> Glycolate. 2-Phosphoglycolate + H2O <=> Glycolate + Orthophosphate (R01334, EC 3.1.3.18). Catalysed by phosphoglycolate phosphatase: C2138_00170.
  Glycolate + Oxygen <=> Glyoxylate + Hydrogen peroxide (R00475, EC 1.1.3.15). Catalysed by glycolate dehydrogenase FAD-linked subunit: C2138_02190.
  Glyoxylate + L-Glutamate <=> 2-Oxoglutarate + Glycine. Glycine + 2-Oxoglutarate <=> Glyoxylate + L-Glutamate (R00372, EC 2.6.1.-). Catalysed by 2-aminoadipate transaminase: C2138_13500.
  Glyoxylate <=> Glycine. L-Alanine + Glyoxylate <=> Pyruvate + Glycine (R00369, EC 2.6.1.-). Catalysed by 2-aminoadipate transaminase: C2138_13500.
  Malonyl-[acp] methyl ester <=> 3-Ketoglutaryl-[acp] methyl ester. Malonyl-[acp] methyl ester + Malonyl-[acyl-carrier protein] <=> 3-Ketoglutaryl-[acp] methyl ester + CO2 + Acyl-carrier protein (R10115, EC 2.3.1.179). Catalysed by 3-oxoacyl-[acyl-carrier-protein] synthase II: C2138_07280.
  3-Ketoglutaryl-[acp] methyl ester <=> 3-Hydroxyglutaryl-[acp] methyl ester. 3-Ketoglutaryl-[acp] methyl ester + NADPH + H+ <=> 3-Hydroxyglutaryl-[acp] methyl ester + NADP+ (R10116, EC 1.1.1.100). Catalysed by 3-oxoacyl-[acyl-carrier protein] reductase: C2138_01270, C2138_05095, C2138_09595, C2138_09605.
  Glutaryl-[acp] methyl ester <=> 3-Ketopimeloyl-[acp] methyl ester. Glutaryl-[acp] methyl ester + Malonyl-[acyl-carrier protein] <=> 3-Ketopimeloyl-[acp] methyl ester + CO2 + Acyl-carrier protein (R10119, EC 2.3.1.179). Catalysed by 3-oxoacyl-[acyl-carrier-protein] synthase II: C2138_07280.
  3-Ketopimeloyl-[acp] methyl ester <=> 3-Hydroxypimeloyl-[acp] methyl ester. 3-Ketopimeloyl-[acp] methyl ester + NADPH + H+ <=> 3-Hydroxypimeloyl-[acp] methyl ester + NADP+ (R10120, EC 1.1.1.100). Catalysed by 3-oxoacyl-[acyl-carrier protein] reductase: C2138_01270, C2138_05095, C2138_09595, C2138_09605.
  Thiamin monophosphate <=> Thiamin diphosphate. ATP + Thiamin monophosphate <=> ADP + Thiamin diphosphate (R00617, EC 2.7.4.16). Catalysed by thiamine-monophosphate kinase: thiL (C2138_08920).
  2-Methoxy-6-all-trans-polyprenyl-1,4-benzoquinol <=> 5-Methoxy-2-methyl-3-(all-trans-polyprenyl)benzene-1,4-diol. S-Adenosyl-L-methionine + 2-Methoxy-6-all-trans-polyprenyl-1,4-benzoquinol <=> S-Adenosyl-L-homocysteine + 5-Methoxy-2-methyl-3-(all-trans-polyprenyl)benzene-1,4-diol (R09737, EC 2.1.1.201). Catalysed by demethylmenaquinone methyltransferase / 2-methoxy-6-polyprenyl-1,4-benzoquinol methylase: C2138_00950.
  UDP-glucose <=> UDP-glucuronate. UDP-glucose + H2O + 2 NAD+ <=> UDP-glucuronate + 2 NADH + 2 H+ (R00286, EC 1.1.1.22). Catalysed by UDPglucose 6-dehydrogenase: C2138_02690.
  D-Xylulose <=> D-Xylulose 5-phosphate. ATP + D-Xylulose <=> ADP + D-Xylulose 5-phosphate (R01639, EC 2.7.1.17). Catalysed by xylulokinase: C2138_10525.
  p-Tolualdehyde <=> Toluate. p-Tolualdehyde + NADP+ + H2O <=> Toluate + NADPH + H+ (R05289, EC 1.2.1.28). Catalysed by benzaldehyde dehydrogenase (NAD): C2138_10440.
  2-Methylbenzaldehyde <=> o-Toluate. 2-Methylbenzaldehyde + NADP+ + H2O <=> o-Toluate + NADPH + H+ (R05663, EC 1.2.1.28). Catalysed by benzaldehyde dehydrogenase (NAD): C2138_10440.
  3-Methylbenzaldehyde <=> m-Methylbenzoate. 3-Methylbenzaldehyde + NADP+ + H2O <=> m-Methylbenzoate + NADPH + H+ (R05664, EC 1.2.1.28). Catalysed by benzaldehyde dehydrogenase (NAD): C2138_10440.
  2-(1,2-Epoxy-1,2-dihydrophenyl)acetyl-CoA <=> 2-Oxepin-2(3H)-ylideneacetyl-CoA (R09837, EC 5.3.3.18). Catalysed by 2-(1,2-epoxy-1,2-dihydrophenyl)acetyl-CoA isomerase: C2138_07885.
  3-Oxo-5,6-dehydrosuberyl-CoA <=> 5-Carboxy-2-pentenoyl-CoA. 3-Oxo-5,6-dehydrosuberyl-CoA + CoA <=> 5-Carboxy-2-pentenoyl-CoA + Acetyl-CoA (R09839, EC 2.3.1.223). Catalysed by 2-(1,2-epoxy-1,2-dihydrophenyl)acetyl-CoA isomerase: C2138_07885.
  (3S)-3-Hydroxyadipyl-CoA <=> 3-Oxoadipyl-CoA. (3S)-3-Hydroxyadipyl-CoA + NAD+ <=> 3-Oxoadipyl-CoA + NADH + H+ (R06941, EC 1.1.1.157). Catalysed by 3-hydroxybutyryl-CoA dehydrogenase: C2138_08210.
  3-Oxoadipyl-CoA <=> Succinyl-CoA. Succinyl-CoA + Acetyl-CoA <=> CoA + 3-Oxoadipyl-CoA (R00829, EC 2.3.1.16). Catalysed by acetyl-CoA acyltransferase: C2138_07000.
  L-Formylkynurenine <=> L-Kynurenine. L-Formylkynurenine + H2O <=> Formate + L-Kynurenine (R01959, EC 3.5.1.9). Catalysed by arylformamidase: C2138_02815.
  Oxaloacetate <=> L-Aspartate. L-Aspartate + 2-Oxoglutarate <=> Oxaloacetate + L-Glutamate (R00355, EC 2.6.1.1). Catalysed by aspartate aminotransferase: C2138_10715.
  (6Z,9Z,12Z,15Z,18Z,21Z)-Tetracosahexaenoyl-CoA => (2E,6Z,9Z,12Z,15Z,18Z,21Z)-Tetracosaheptaenoyl-CoA. (6Z,9Z,12Z,15Z,18Z,21Z)-Tetracosahexaenoyl-CoA + Oxygen <=> (2E,6Z,9Z,12Z,15Z,18Z,21Z)-Tetracosaheptaenoyl-CoA + Hydrogen peroxide (R07934, EC 1.3.3.6). Catalysed by acyl-CoA oxidase: C2138_11770.
  (6Z,9Z,12Z,15Z,18Z)-Tetracosapentaenoyl-CoA => (2E,6Z,9Z,12Z,15Z,18Z)-Tetracosahexaenoyl-CoA. (6Z,9Z,12Z,15Z,18Z)-Tetracosapentaenoyl-CoA + Oxygen <=> (2E,6Z,9Z,12Z,15Z,18Z)-Tetracosahexaenoyl-CoA + Hydrogen peroxide (R07950, EC 1.3.3.6). Catalysed by acyl-CoA oxidase: C2138_11770.
  Anthraniloyl-CoA <=> 2-Methylquinolin-4-ol. Anthraniloyl-CoA + 2 Malonyl-CoA <=> 2-Methylquinolin-4-ol + 3 CO2 + 3 CoA (R12049, EC 2.3.1.-). Catalysed by acyl carrier protein: C2138_07275.
  Indoleglycerol phosphate <=> Indole. Indoleglycerol phosphate <=> Indole + D-Glyceraldehyde 3-phosphate (R02340, EC 4.2.1.20). Catalysed by tryptophan synthase alpha chain: C2138_06630; tryptophan synthase beta chain: trpB.
  Acetate <=> Acetyl-CoA. ATP + Acetate + CoA <=> AMP + Diphosphate + Acetyl-CoA (R00235, EC 6.2.1.1). Catalysed by acetyl-CoA synthetase: acs (C2138_02195), acs (C2138_12585).
  2-Oxo-3-hydroxy-4-phosphobutanoate <=> O-Phospho-4-hydroxy-L-threonine. O-Phospho-4-hydroxy-L-threonine + 2-Oxoglutarate <=> 2-Oxo-3-hydroxy-4-phosphobutanoate + L-Glutamate (R05085, EC 2.6.1.52). Catalysed by phosphoserine aminotransferase: C2138_01745.
  Thiamin monophosphate <=> Thiamine. Thiamin monophosphate + H2O <=> Thiamine + Orthophosphate (R02135, EC 3.1.3.100). Catalysed by ribosome biogenesis GTPase / thiamine phosphate phosphatase: rsgA (C2138_03730).
  2-trans,6-trans-Farnesal <=> Farnesoic acid. 2-trans,6-trans-Farnesal + NAD+ + H2O <=> Farnesoic acid + NADH + H+ (R08146, EC 1.2.1.3). Catalysed by aldehyde dehydrogenase (NAD+): C2138_04300.
  L-Histidine <=> Urocanate. L-Histidine <=> Urocanate + Ammonia (R01168, EC 4.3.1.3). Catalysed by histidine ammonia-lyase: hutH (C2138_03250).
  Coenzyme F420-0 <=> Coenzyme F420-1. Coenzyme F420-0 + GTP + L-Glutamate <=> Coenzyme F420-1 + GDP + Orthophosphate (R09399, EC 6.3.2.31). Catalysed by coenzyme F420-0:L-glutamate ligase / coenzyme F420-1:gamma-L-glutamate ligase: cofE (C2138_12530).
  Coenzyme F420-1 <=> Coenzyme F420. Coenzyme F420-1 + GTP + L-Glutamate <=> Coenzyme F420 + GDP + Orthophosphate (R09400, EC 6.3.2.34). Catalysed by coenzyme F420-0:L-glutamate ligase / coenzyme F420-1:gamma-L-glutamate ligase: cofE.
  L-Threonine <=> 2-Oxobutanoate. L-Threonine <=> 2-Oxobutanoate + Ammonia (R00996, EC 4.3.1.19). Catalysed by threonine dehydratase: C2138_09740.
  Very-long-chain acyl-CoA <=> Very-long-chain alpha-carboxyacyl-CoA. ATP + Very-long-chain acyl-CoA + HCO3- <=> ADP + Orthophosphate + Very-long-chain alpha-carboxyacyl-CoA (R13256, EC 6.4.1.-). Catalysed by acetyl-CoA/propionyl-CoA/long-chain acyl-CoA carboxylase, biotin carboxylase, biotin carboxyl carrier protein: C2138_02635; propionyl-CoA/long-chain acyl-CoA carboxylase carboxyl transferase subunit: C2138_02670.
  (2R)-O-Phospho-3-sulfolactate <=> (2R)-3-Sulfolactate. (2R)-O-Phospho-3-sulfolactate + H2O <=> (2R)-3-Sulfolactate + Orthophosphate (R05789, EC 3.1.3.71). Catalysed by 2-phosphosulfolactate phosphatase: C2138_11175.
  L-Arginine <=> L-Ornithine + Urea. L-Arginine + H2O <=> L-Ornithine + Urea (R00551, EC 3.5.3.1). Catalysed by arginase: C2138_03885.
  Propanoyl-CoA <=> Propenoyl-CoA. Propanoyl-CoA + Oxygen <=> Propenoyl-CoA + Hydrogen peroxide (R12356, EC 1.3.3.6). Catalysed by acyl-CoA oxidase: C2138_11770.
  3-Oxopropanoate <=> Acetyl-CoA. 3-Oxopropanoate + CoA + NAD+ <=> Acetyl-CoA + CO2 + NADH + H+ (R00705, EC 1.2.1.18, 1.2.1.27). Catalysed by malonate-semialdehyde dehydrogenase (acetylating) / methylmalonate-semialdehyde dehydrogenase: mmsA (C2138_12465).
  3-Oxopropanoate <=> Acetyl-CoA. 3-Oxopropanoate + CoA + NADP+ <=> Acetyl-CoA + CO2 + NADPH + H+ (R00706, EC 1.2.1.18). Catalysed by malonate-semialdehyde dehydrogenase (acetylating) / methylmalonate-semialdehyde dehydrogenase: mmsA.
  Ascorbate <=> L-Ascorbate 6-phosphate. Protein N(pi)-phospho-L-histidine + Ascorbate <=> Protein histidine + L-Ascorbate 6-phosphate (R07671, EC 2.7.1.194). Catalysed by ascorbate PTS system EIIA or EIIAB component: C2138_02610.
  L-Ribulose 5-phosphate <=> D-Xylulose 5-phosphate (R05850, EC 5.1.3.4). Catalysed by L-ribulose-5-phosphate 4-epimerase: C2138_10585.
  Uracil <=> (Z)-3-Ureidoacrylate peracid. Uracil + Reduced FMN + Oxygen <=> (Z)-3-Ureidoacrylate peracid + FMN (R09936, EC 1.14.99.46). Catalysed by pyrimidine oxygenase: C2138_01880, C2138_11300.
  (Z)-3-Ureidoacrylate peracid <=> (Z)-3-Peroxyaminoacrylate. (Z)-3-Ureidoacrylate peracid + H2O <=> (Z)-3-Peroxyaminoacrylate + Carbamate (R09947, EC 3.5.1.110). Catalysed by ureidoacrylate peracid hydrolase: C2138_13015.
  L-Serine <=> Pyruvate. L-Serine <=> Pyruvate + Ammonia (R00220, EC 4.3.1.19). Catalysed by threonine dehydratase: C2138_09740.
  3-Aminopropanal <=> beta-Alanine. 3-Aminopropanal + NAD+ + H2O <=> beta-Alanine + NADH + H+ (R00904, EC 1.2.1.3). Catalysed by aldehyde dehydrogenase (NAD+): C2138_04300.
  L-Glutamate + L-Cysteine <=> gamma-L-Glutamyl-L-cysteine. ATP + L-Glutamate + L-Cysteine <=> ADP + Orthophosphate + gamma-L-Glutamyl-L-cysteine (R00894, EC 6.3.2.2). Catalysed by glutamate---cysteine ligase / carboxylate-amine ligase: C2138_00325.
  UDP-N-acetyl-alpha-D-glucosamine <=> UDP-N-acetyl-2-amino-2-deoxy-D-glucuronate. UDP-N-acetyl-alpha-D-glucosamine + 2 NAD+ + H2O <=> UDP-N-acetyl-2-amino-2-deoxy-D-glucuronate + 2 NADH + 2 H+ (R00421, EC 1.1.1.136). Catalysed by UDP-N-acetyl-D-glucosamine dehydrogenase: C2138_11815.
  Decaprenol phosphate + UDP-N-acetyl-D-glucosamine <=> GlcNAc-pyrophosphoryldecaprenol. UDP-N-acetyl-D-glucosamine + Decaprenol phosphate <=> UMP + GlcNAc-pyrophosphoryldecaprenol (R12075, EC 2.7.8.35). Catalysed by UDP-GlcNAc:undecaprenyl-phosphate/decaprenyl-phosphate GlcNAc-1-phosphate transferase: C2138_04005.
  GlcNAc-pyrophosphoryldecaprenol + dTDP-L-rhamnose <=> Rhamnosyl-N-acetyl-glucosaminyl-decaprenyl diphosphate. dTDP-L-rhamnose + GlcNAc-pyrophosphoryldecaprenol <=> dTDP + Rhamnosyl-N-acetyl-glucosaminyl-decaprenyl diphosphate (R12077, EC 2.4.1.289). Catalysed by N-acetylglucosaminyl-diphospho-decaprenol L-rhamnosyltransferase: C2138_02890, C2138_11725.
  N4-Acetylaminobutanal <=> 4-Acetamidobutanoate. N4-Acetylaminobutanal + NAD+ + H2O <=> 4-Acetamidobutanoate + NADH + H+ (R05050, EC 1.2.1.3). Catalysed by aldehyde dehydrogenase (NAD+): C2138_04300.
  1-Acyl-sn-glycerol 3-phosphate <=> Phosphatidate. Phosphatidate + CoA <=> 1-Acyl-sn-glycerol 3-phosphate + Acyl-CoA (R02241, EC 2.3.1.51). Catalysed by 1-acyl-sn-glycerol-3-phosphate acyltransferase: C2138_05725, C2138_08965.
  2,5-Dioxopentanoate <=> 2-Oxoglutarate. 2,5-Dioxopentanoate + NADP+ + H2O <=> 2-Oxoglutarate + NADPH + H+ (R00264, EC 1.2.1.3). Catalysed by aldehyde dehydrogenase (NAD+): C2138_04300.
  3-(Methylthio)propanoyl-CoA <=> 3-(Methylthio)acryloyl-CoA. 3-(Methylthio)propanoyl-CoA + Acceptor <=> 3-(Methylthio)acryloyl-CoA + Reduced acceptor (R11130, EC 1.3.99.41). Catalysed by 3-(methylsulfanyl)propanoyl-CoA dehydrogenase: C2138_03655.
  Benzaldehyde <=> Benzoate. Benzaldehyde + NAD+ + H2O <=> Benzoate + NADH + H+ (R01419, EC 1.2.1.28). Catalysed by benzaldehyde dehydrogenase (NAD): C2138_10440.
  Phthalate <=> cis-4,5-Dihydroxycyclohexa-1(6),2-diene-1,2-dicarboxylate. Phthalate + Oxygen + NADH + H+ <=> cis-4,5-Dihydroxycyclohexa-1(6),2-diene-1,2-dicarboxylate + NAD+ (R03630, EC 1.14.12.7). Catalysed by phthalate 4,5-dioxygenase: C2138_02790.
  4,5-Dihydroxyphthalate <=> 3,4-Dihydroxybenzoate. 4,5-Dihydroxyphthalate <=> 3,4-Dihydroxybenzoate + CO2 (R01635, EC 4.1.1.55). Catalysed by 4,5-dihydroxyphthalate decarboxylase: C2138_00905.
  Phosphatidate <=> CDP-diacylglycerol. CTP + Phosphatidate <=> Diphosphate + CDP-diacylglycerol (R01799, EC 2.7.7.41). Catalysed by phosphatidate cytidylyltransferase: C2138_08625.
  L-Arogenate <=> L-Phenylalanine. L-Arogenate <=> L-Phenylalanine + H2O + CO2 (R00691, EC 4.2.1.51). Catalysed by prephenate dehydratase: C2138_00420.
  Sphingosine 1-phosphate <=> Ethanolamine phosphate. Sphingosine 1-phosphate <=> Ethanolamine phosphate + Hexadecenal (R06516, EC 4.1.2.27). Catalysed by sphinganine-1-phosphate aldolase: C2138_08525.
  Betaine aldehyde <=> Betaine. Betaine aldehyde + NAD+ + H2O <=> Betaine + NADH + 2 H+ (R02565, EC 1.2.1.8). Catalysed by betaine-aldehyde dehydrogenase: C2138_00885.
  Betaine aldehyde <=> Betaine. Betaine aldehyde + NADP+ + H2O <=> Betaine + NADPH + 2 H+ (R02566, EC 1.2.1.8). Catalysed by betaine-aldehyde dehydrogenase: C2138_00885.
  Starch <=> D-Glucose 1-phosphate. Starch + Orthophosphate <=> Amylose + D-Glucose 1-phosphate (R02111, EC 2.4.1.1). Catalysed by glycogen debranching enzyme: glgX (C2138_08540).
  D-Glucose 1-phosphate <=> D-Glucose 6-phosphate (R08639, EC 5.4.2.2). Catalysed by phosphoglucomutase: C2138_00415.
  Hexadecanoic acid <=> Palmitoyl-CoA. ATP + Hexadecanoic acid + CoA <=> AMP + Palmitoyl-CoA + Diphosphate (R01280, EC 6.2.1.3). Catalysed by long-chain-fatty-acid---CoA ligase: C2138_01280, C2138_05715, C2138_08375.
  D-Ribose 5-phosphate <=> 5-Phospho-alpha-D-ribose 1-diphosphate. ATP + D-Ribose 5-phosphate <=> AMP + 5-Phospho-alpha-D-ribose 1-diphosphate (R01049, EC 2.7.6.1). Catalysed by ribose-phosphate pyrophosphokinase: C2138_09905.
  D-Ribose 5-phosphate + D-Glyceraldehyde 3-phosphate + L-Glutamine <=> Pyridoxal phosphate. D-Ribose 5-phosphate + D-Glyceraldehyde 3-phosphate + L-Glutamine <=> Pyridoxal phosphate + L-Glutamate + 3 H2O + Orthophosphate (R10089, EC 4.3.3.6). Catalysed by pyridoxal 5'-phosphate synthase pdxS subunit: C2138_06900; pyridoxal 5'-phosphate synthase pdxT subunit: C2138_06895.
  2-Oxoadipate <=> Glutaryl-CoA. 2-Oxoadipate + CoA + NAD+ <=> Glutaryl-CoA + CO2 + NADH + H+ (R01933, EC 1.2.1.-). Catalysed by dihydrolipoyl dehydrogenase: lpdA.
  3-Dehydroshikimate <=> 3,4-Dihydroxybenzoate. 3-Dehydroshikimate <=> 3,4-Dihydroxybenzoate + H2O (R01627, EC 4.2.1.118). Catalysed by 3-dehydroshikimate dehydratase: C2138_05375.
  Malonyl-[acyl-carrier protein] + Hexadecanoyl-[acp] <=> 3-Oxostearoyl-[acp]. Hexadecanoyl-[acp] + Malonyl-[acyl-carrier protein] <=> 3-Oxostearoyl-[acp] + Acyl-carrier protein + CO2 (R07762, EC 2.3.1.179). Catalysed by 3-oxoacyl-[acyl-carrier-protein] synthase II: C2138_07280.
  3-Oxostearoyl-[acp] <=> (3R)-3-Hydroxyoctadecanoyl-[acyl-carrier protein]. 3-Oxostearoyl-[acp] + NADPH + H+ <=> (3R)-3-Hydroxyoctadecanoyl-[acyl-carrier protein] + NADP+ (R07763, EC 1.1.1.100). Catalysed by 3-oxoacyl-[acyl-carrier protein] reductase: C2138_01270, C2138_05095, C2138_09595, C2138_09605.
  Octanoic acid <=> [Lipoyl-carrier protein E2]-N6-octanoyl-L-lysine. ATP + Octanoic acid + Lipoyl-carrier protein E2 <=> [Lipoyl-carrier protein E2]-N6-octanoyl-L-lysine + AMP + Diphosphate (R12429, EC 6.3.1.20). Catalysed by lipoate---protein ligase: C2138_00365.
  Retinol <=> Retinal. Retinol + NAD+ <=> Retinal + NADH + H+ (R02124, EC 1.1.1.1). Catalysed by S-(hydroxymethyl)glutathione dehydrogenase / alcohol dehydrogenase: C2138_00755, C2138_00825; alcohol dehydrogenase, propanol-preferring: C2138_09045.
  Acetoacetyl-CoA <=> Acetoacetate. Succinyl-CoA + Acetoacetate <=> Succinate + Acetoacetyl-CoA (R00410, EC 2.8.3.5). Catalysed by 3-oxoacid CoA-transferase subunit A: C2138_02360; 3-oxoacid CoA-transferase subunit B: C2138_02365.
  Acetoacetyl-CoA <=> Acetoacetate. ATP + Acetoacetate + CoA <=> AMP + Diphosphate + Acetoacetyl-CoA (R01357, EC 6.2.1.16). Catalysed by acetoacetyl-CoA synthetase: C2138_12820.
  Acetoacetyl-CoA <=> (S)-3-Hydroxybutanoyl-CoA. (S)-3-Hydroxybutanoyl-CoA + NADP+ <=> Acetoacetyl-CoA + NADPH + H+ (R01976, EC 1.1.1.157). Catalysed by 3-hydroxybutyryl-CoA dehydrogenase: C2138_08210.
  3-Oxopropanoate <=> beta-Alanine. beta-Alanine + 2-Oxoglutarate <=> 3-Oxopropanoate + L-Glutamate (R00908, EC 2.6.1.55). Catalysed by taurine---2-oxoglutarate transaminase: C2138_12470.
  Propanoyl-CoA <=> Propanoyl phosphate. Propanoyl-CoA + Orthophosphate <=> Propanoyl phosphate + CoA (R00921, EC 2.3.1.8). Catalysed by phosphate acetyltransferase: C2138_10430.
  Propanoyl-CoA <=> 2-Methylacetoacetyl-CoA. Propanoyl-CoA + Acetyl-CoA <=> CoA + 2-Methylacetoacetyl-CoA (R00927, EC 2.3.1.16). Catalysed by acetyl-CoA acyltransferase: C2138_07000.
  Propanoyl-CoA <=> Enzyme N6-(S-propyldihydrolipoyl)lysine. Propanoyl-CoA + Enzyme N6-(dihydrolipoyl)lysine <=> CoA + Enzyme N6-(S-propyldihydrolipoyl)lysine (R10998, EC 2.3.1.168). Catalysed by 2-oxoisovalerate dehydrogenase E2 component (dihydrolipoyl transacylase): C2138_08125, C2138_13390.
  2-Chloro-3-oxoadipate <=> 2,5-Dichloro-4-oxohex-2-enedioate. 2,5-Dichloro-4-oxohex-2-enedioate + 2 NADH + 2 H+ <=> 2-Chloro-3-oxoadipate + Hydrochloric acid + 2 NAD+ (R06848, EC 1.3.1.32). Catalysed by maleylacetate reductase: C2138_00780.
  Fumarate <=> L-Aspartate. L-Aspartate <=> Fumarate + Ammonia (R00490, EC 4.3.1.1). Catalysed by aspartate ammonia-lyase: aspA (C2138_04350).
  L-Glutamate <=> L-Glutamine. L-Glutamine + H2O <=> L-Glutamate + Ammonia (R00256, EC 3.5.1.2, 6.3.5.5). Catalysed by carbamoyl-phosphate synthase large subunit: carB; carbamoyl-phosphate synthase small subunit: C2138_06745; phosphoribosylformylglycinamidine synthase subunit PurQ / glutaminase: C2138_12140.
  2-Oxoglutarate <=> L-Glutamate. 2 L-Glutamate + NADP+ <=> L-Glutamine + 2-Oxoglutarate + NADPH + H+ (R00114, EC 1.4.1.13). Catalysed by glutamate synthase (NADPH) large chain: C2138_06620; glutamate synthase (NADPH) small chain: gltD.
  L-Glutamate <=> (S)-1-Pyrroline-5-carboxylate. (S)-1-Pyrroline-5-carboxylate + NAD+ + 2 H2O <=> L-Glutamate + NADH + H+ (R00707, EC 1.2.1.88). Catalysed by 1-pyrroline-5-carboxylate dehydrogenase: C2138_05345; RHH-type transcriptional regulator, proline utilization regulon repressor / proline dehydrogenase / delta 1-pyrroline-5-carboxylate dehydrogenase: C2138_00295.
  (4R)-4-Hydroxy-2-oxoglutarate <=> L-erythro-4-Hydroxyglutamate. L-erythro-4-Hydroxyglutamate + 2-Oxoglutarate <=> (4R)-4-Hydroxy-2-oxoglutarate + L-Glutamate (R05052, EC 2.6.1.1). Catalysed by aspartate aminotransferase: C2138_10715.
  L-erythro-4-Hydroxyglutamate <=> L-1-Pyrroline-3-hydroxy-5-carboxylate. L-1-Pyrroline-3-hydroxy-5-carboxylate + NAD+ + 2 H2O <=> L-erythro-4-Hydroxyglutamate + NADH + H+ (R04444, EC 1.2.1.88). Catalysed by 1-pyrroline-5-carboxylate dehydrogenase: C2138_05345; RHH-type transcriptional regulator, proline utilization regulon repressor / proline dehydrogenase / delta 1-pyrroline-5-carboxylate dehydrogenase: C2138_00295.
  L-erythro-4-Hydroxyglutamate <=> L-1-Pyrroline-3-hydroxy-5-carboxylate. L-1-Pyrroline-3-hydroxy-5-carboxylate + NADP+ + 2 H2O <=> L-erythro-4-Hydroxyglutamate + NADPH + H+ (R04445, EC 1.2.1.88). Catalysed by 1-pyrroline-5-carboxylate dehydrogenase: C2138_05345; RHH-type transcriptional regulator, proline utilization regulon repressor / proline dehydrogenase / delta 1-pyrroline-5-carboxylate dehydrogenase: C2138_00295.
  L-erythro-4-Hydroxyglutamate <=> L-4-Hydroxyglutamate semialdehyde. L-erythro-4-Hydroxyglutamate + NADH + H+ <=> L-4-Hydroxyglutamate semialdehyde + NAD+ + H2O (R05051, EC 1.2.1.88). Catalysed by 1-pyrroline-5-carboxylate dehydrogenase: C2138_05345; RHH-type transcriptional regulator, proline utilization regulon repressor / proline dehydrogenase / delta 1-pyrroline-5-carboxylate dehydrogenase: C2138_00295.
  Glyoxylate <=> Glycolate. Glycolate + Acceptor <=> Glyoxylate + Reduced acceptor (R00476, EC 1.1.99.14). Catalysed by glycolate dehydrogenase FAD-linked subunit: C2138_02190.
  Pyridoxine <=> Pyridoxine phosphate. ATP + Pyridoxine <=> ADP + Pyridoxine phosphate (R01909, EC 2.7.1.35). Catalysed by pyridoxine kinase: C2138_06910.
  Hydroxypyruvate <=> 2-Hydroxy-3-oxopropanoate (R01394, EC 5.3.1.22). Catalysed by hydroxypyruvate isomerase: C2138_08185.
  Glycine <=> L-Threonine. L-Threonine <=> Glycine + Acetaldehyde (R00751, EC 4.1.2.48). Catalysed by threonine aldolase: C2138_12625.
  Acetate <=> Acetyl adenylate. ATP + Acetate <=> Diphosphate + Acetyl adenylate (R00316, EC 6.2.1.1). Catalysed by acetyl-CoA synthetase: acs.
  Acetyl adenylate <=> Acetyl-CoA. Acetyl adenylate + CoA <=> AMP + Acetyl-CoA (R00236, EC 6.2.1.1). Catalysed by acetyl-CoA synthetase: acs.
  Acetaldehyde <=> Acetate. Acetaldehyde + NAD+ + H2O <=> Acetate + NADH + H+ (R00710, EC 1.2.1.3). Catalysed by aldehyde dehydrogenase (NAD+): C2138_04300.
  Acetyl phosphate <=> Acetate. Acetyl phosphate + H2O <=> Acetate + Orthophosphate (R00317, EC 3.6.1.7). Catalysed by acylphosphatase: C2138_10195.
  Pyruvate <=> Acetyl-CoA. Pyruvate + CoA + NAD+ <=> Acetyl-CoA + CO2 + NADH + H+ (R00209, EC 1.2.1.104). Catalysed by pyruvate dehydrogenase E1 component: aceE (C2138_07255); dihydrolipoyl dehydrogenase: lpdA; pyruvate dehydrogenase E2 component (dihydrolipoyllysine-residue acetyltransferase): sucB (C2138_07115).
  Pyruvate <=> L-Cysteine. L-Cysteine + H2O <=> Hydrogen sulfide + Pyruvate + Ammonia (R00782, EC 4.4.1.13). Catalysed by cysteine-S-conjugate beta-lyase: C2138_07880.
  L-Cystine <=> Thiocysteine. L-Cystine + H2O <=> Pyruvate + Ammonia + Thiocysteine (R02408, EC 4.4.1.13). Catalysed by cysteine-S-conjugate beta-lyase: C2138_07880.
  L-Cysteate <=> 3-Sulfopyruvate. L-Cysteate + 2-Oxoglutarate <=> 3-Sulfopyruvate + L-Glutamate (R02433, EC 2.6.1.1). Catalysed by aspartate aminotransferase: C2138_10715.
  D-Alanine <=> D-Alanyl-D-alanine. ATP + 2 D-Alanine <=> ADP + Orthophosphate + D-Alanyl-D-alanine (R01150, EC 6.3.2.4). Catalysed by D-alanine-D-alanine ligase: C2138_08930, C2138_13505.
  Pyruvate <=> Mercaptopyruvate. Mercaptopyruvate + Thioredoxin <=> Hydrogen sulfide + Pyruvate + Thioredoxin disulfide (R03105, EC 2.8.1.2). Catalysed by thiosulfate/3-mercaptopyruvate sulfurtransferase: C2138_06975.
  Pyruvate <=> Acetate. Pyruvate + Ubiquinone + H2O <=> Acetate + Ubiquinol + CO2 (R03145, EC 1.2.5.1). Catalysed by pyruvate dehydrogenase (quinone): C2138_05625.
  3-Sulfinylpyruvate <=> 3-Sulfino-L-alanine. 3-Sulfino-L-alanine + 2-Oxoglutarate <=> 3-Sulfinylpyruvate + L-Glutamate (R02619, EC 2.6.1.1). Catalysed by aspartate aminotransferase: C2138_10715.
  L-Cysteine + [Enzyme]-cysteine <=> [Enzyme]-S-sulfanylcysteine. [Enzyme]-cysteine + L-Cysteine <=> [Enzyme]-S-sulfanylcysteine + L-Alanine (R07460, EC 2.8.1.7). Catalysed by cysteine desulfurase: C2138_08535.
  3-Sulfino-L-alanine <=> Hypotaurine. 3-Sulfino-L-alanine <=> Hypotaurine + CO2 (R02466, EC 4.1.1.15). Catalysed by glutamate decarboxylase: C2138_11355.
  Taurine <=> L-Cysteate. L-Cysteate <=> Taurine + CO2 (R01682, EC 4.1.1.15). Catalysed by glutamate decarboxylase: C2138_11355.
  Taurine <=> Sulfoacetaldehyde. Taurine + 2-Oxoglutarate <=> Sulfoacetaldehyde + L-Glutamate (R01684, EC 2.6.1.55). Catalysed by taurine---2-oxoglutarate transaminase: C2138_12470.
  Mercaptopyruvate <=> L-Cysteine. L-Cysteine + 2-Oxoglutarate <=> Mercaptopyruvate + Glutamate (R00896, EC 2.6.1.1). Catalysed by aspartate aminotransferase: C2138_10715.
  Phosphoenolpyruvate <=> Pyruvate. Nucleoside triphosphate + Pyruvate <=> NDP + Phosphoenolpyruvate (R02320, EC 2.7.1.40). Catalysed by pyruvate kinase: pyk.
  2-Oxoglutarate <=> Succinyl-CoA. 2-Oxoglutarate + CoA + NAD+ <=> Succinyl-CoA + CO2 + NADH + H+ (R08549, EC 1.2.1.105). Catalysed by dihydrolipoyl dehydrogenase: lpdA; multifunctional 2-oxoglutarate metabolism enzyme: kgd.
  D-Glutamate <=> D-Glutamine. D-Glutamine + H2O <=> D-Glutamate + Ammonia (R01579, EC 3.5.1.2). Catalysed by phosphoribosylformylglycinamidine synthase subunit PurQ / glutaminase: C2138_12140.
  (3S)-Citramalyl-CoA <=> (S)-2-Methylmalate. Succinyl-CoA + (S)-2-Methylmalate <=> Succinate + (3S)-Citramalyl-CoA (R03154, EC 2.8.3.22). Catalysed by itaconate CoA-transferase: C2138_12290.
  2-Hydroxy-2,4-pentadienoate <=> 2-Hydroxy-6-oxonona-2,4-diene-1,9-dioate. 2-Hydroxy-2,4-pentadienoate + Succinate <=> 2-Hydroxy-6-oxonona-2,4-diene-1,9-dioate + H2O (R02603, EC 3.7.1.14). Catalysed by 2-hydroxy-6-oxonona-2,4-dienedioate hydrolase: C2138_12160, C2138_12250.
  2-Hydroxy-6-oxoocta-2,4,7-trienoate <=> 3-Vinylcatechol. 3-Vinylcatechol + Oxygen <=> 2-Hydroxy-6-oxoocta-2,4,7-trienoate (R05404, EC 1.13.11.2). Catalysed by catechol 2,3-dioxygenase: C2138_12095, C2138_12830.
  2-Methylpropanoyl-CoA <=> 2-Methylprop-2-enoyl-CoA. 2-Methylpropanoyl-CoA + Acceptor <=> 2-Methylprop-2-enoyl-CoA + Reduced acceptor (R02661, EC 1.3.8.5, 1.3.8.7). Catalysed by acyl-CoA dehydrogenase: C2138_01265; short-chain 2-methylacyl-CoA dehydrogenase: C2138_08100.
  (S)-Methylmalonate semialdehyde <=> Propanoyl-CoA. (S)-Methylmalonate semialdehyde + CoA + NAD+ <=> Propanoyl-CoA + CO2 + NADH + H+ (R00935, EC 1.2.1.27). Catalysed by malonate-semialdehyde dehydrogenase (acetylating) / methylmalonate-semialdehyde dehydrogenase: mmsA.
  (S)-Methylmalonate semialdehyde <=> Methylmalonate. (S)-Methylmalonate semialdehyde + NAD+ + H2O <=> Methylmalonate + NADH + H+ (R03869, EC 1.2.1.3). Catalysed by aldehyde dehydrogenase (NAD+): C2138_04300.
  2-Methylpropanoyl-CoA <=> [Dihydrolipoyllysine-residue (2-methylpropanoyl)transferase] S-(2-methylpropanoyl)dihydrolipoyllysine. 2-Methylpropanoyl-CoA + Enzyme N6-(dihydrolipoyl)lysine <=> CoA + [Dihydrolipoyllysine-residue (2-methylpropanoyl)transferase] S-(2-methylpropanoyl)dihydrolipoyllysine (R02662, EC 2.3.1.168). Catalysed by 2-oxoisovalerate dehydrogenase E2 component (dihydrolipoyl transacylase): C2138_08125, C2138_13390.
  2-Phenylacetamide <=> Phenylacetic acid. 2-Phenylacetamide + H2O <=> Phenylacetic acid + Ammonia (R02540, EC 3.5.1.4). Catalysed by amidase: C2138_03865.
  2,5-Dihydroxybenzoate <=> Maleylpyruvate. 2,5-Dihydroxybenzoate + Oxygen <=> Maleylpyruvate (R02656, EC 1.13.11.4). Catalysed by gentisate 1,2-dioxygenase: C2138_00730.
  3-Fumarylpyruvate <=> Fumarate + Pyruvate. 3-Fumarylpyruvate + H2O <=> Fumarate + Pyruvate (R01085, EC 3.7.1.5). Catalysed by acylpyruvate hydrolase: C2138_01190.
  4-Hydroxyphenylacetate <=> 3,4-Dihydroxyphenylacetate. 4-Hydroxyphenylacetate + Oxygen + NADH + H+ <=> 3,4-Dihydroxyphenylacetate + NAD+ + H2O (R02698, EC 1.14.14.9). Catalysed by 4-hydroxyphenylacetate 3-monooxygenase: C2138_00815.
  Mandelonitrile <=> Prunasin. Prunasin + H2O <=> Mandelonitrile + D-Glucose (R02558, EC 3.2.1.21). Catalysed by beta-glucosidase: C2138_00390, C2138_10460.
  Prunasin <=> Amygdalin. Prunasin + D-Glucose <=> Amygdalin + H2O (R02985, EC 3.2.1.21). Catalysed by beta-glucosidase: C2138_00390, C2138_10460.
  Quercetin <=> Isoquercitrin. Isoquercitrin + H2O <=> Quercetin + beta-D-Glucose (R13065, EC 3.2.1.21). Catalysed by beta-glucosidase: C2138_00390, C2138_10460.
